AGORA2 Staphylococcus aureus M0270, a genome-scale metabolic model of Staphylococcus aureus M0270: subsystems with one or two reactions

1. Salicylate hydroxylase (EC 1.14.13.1)
   1-Hydroxy-2-naphthoate + 2 H+ + NADH + O2 -> 1,2-Naphthalenediol + CO2 + H2O + NAD+  (cytosol)
   Genes: B957_RS04890
2. salicylate,NADH:oxygen oxidoreductase (1-hydroxylating, decarboxylating), EC 1.14.13.1
   H+ + NADH + O2 + Salicylic acid, o-Hydroxybenzoic acid -> Catechol + CO2 + H2O + NAD+  (cytosol)
   Genes: B957_RS04890
Subsystem: Polycyclic aromatic hydrocarbon degradation

1. 4-oxalocrotonate tautomerase, EC 5.3.2.6
   2-Hydroxymuconate <-> 4-Oxalocrotonate  (cytosol)
   Genes: B957_RS14515
Subsystem: Benzoate degradation

1. 4-Hydroxy-L-threonine synthase, EC 4.2.3.1
   H2O + O-Phospho-4-hydroxy-L-threonine -> 4-Hydroxy-L-threonine + phosphate  (cytosol)
   Genes: B957_RS14350
2. Pyridoxine biosynthesis glutamine amidotransferase, EC 2.4.2.-
   Glyceraldehyde 3-phosphate + L-glutamine + D-ribulose 5-phosphate(2-) -> L-glutamate + 3 H2O + H+ + phosphate + Pyridoxal 5-phosphate  (cytosol)
   Genes: B957_RS10015 or B957_RS10010
Subsystem: Vitamin B6 metabolism

1. 4-Nitrophenyl phosphate phosphohydrolase, EC 3.1.3.1, 3.1.3.2, 3.1.3.41
   4-nitrophenyl phosphate(2-) + H2O -> H+ + phosphate + 4-Hydroxynitrobenzene, p-Nitrophenol  (cytosol)
   Genes: B957_RS06470
2. Acylamide aminohydrolase, EC 3.5.1.4
   Benzamide + H2O -> benzoate + Ammonium  (cytosol)
   Genes: B957_RS18125
Subsystem: Aminobenzoate degradation

1. D-arabino-3-Hexulose 6-phosphate formaldehyde-lyase, EC 4.1.2.43
   formaldehyde + D-ribulose 5-phosphate(2-) <-> D-arabino-6-Phospho-hex-3-ulose  (cytosol)
   Genes: B957_RS10265
2. 6-phospho-3-hexuloisomerase, EC 5.3.1.27
   D-arabino-6-Phospho-hex-3-ulose <-> D-Fructose 6-phosphate  (cytosol)
   Genes: B957_RS10270
Subsystem: Methane metabolism

1. Cytochrome Cbb3 oxidase (Ubiquinol), EC 1.10.3.10
   4 H+ [cytosol] + 0.5 O2 [cytosol] + Ubiquinol-8 [cytosol] -> H2O [cytosol] + 4 H+ [extracellular space] + Ubiquinone-8 [cytosol]
   Genes: 1224924.3.1531_10.peg or 1224924.3.1532_9.peg or 1224924.3.1533_11.peg or 1224924.3.1534_12.peg
2. Inorganic Diphosphatase, EC 3.6.1.1
   H2O + Diphosphate -> H+ + 2 phosphate  (cytosol)
   Genes: B957_RS17660
Subsystem: Oxidative phosphorylation

1. glutamyl-tRNA reductase, EC 1.2.1.70
   L-Glutamyl-tRNA(Glu) + H+ + NADPH -> L-Glutamate 1-semialdehyde + NADP+ + tRNA (Glu)  (cytosol)
   Genes: B957_RS16245
2. Glutamyl-tRNA synthetase, EC 6.1.1.17
   ATP + L-glutamate + tRNA (Glu) -> AMP + L-Glutamyl-tRNA(Glu) + Diphosphate  (cytosol)
   Genes: B957_RS10055
Subsystem: tRNA Charging

1. Carboxylic Acid Dissociation, EC 4.2.1.1
   CO2 + H2O <-> H+ + Bicarbonate  (cytosol)
Subsystem: Miscellaneous

1. Cystathionine Gamma-Lyase, EC 4.4.1.1
   H2O + selenomethionine <-> 2-Oxobutanoate + Methaneselenol + Ammonium  (cytosol)
   Genes: 1224924.3.960.peg
Subsystem: Selenoamino acid metabolism

1. isochorismatase, EC 3.3.2.1
   H2O + Isochorismate -> 2,3-Dihydro-2,3-dihydroxybenzoate + Pyruvate  (cytosol)
   Genes: B957_RS06560
Subsystem: Biosynthesis of siderophore group nonribosomal peptides

1. nitric oxide dioxygenase, EC 1.14.12.17
   NADH + 2 Nitric oxide + 2 O2 -> H+ + NAD+ + 2 Nitrate  (cytosol)
   Genes: 1224924.3.764_88.peg
2. nitric oxide dioxygenase, EC 1.14.12.17
   NADPH + 2 Nitric oxide + 2 O2 -> H+ + NADP+ + 2 Nitrate  (cytosol)
   Genes: 1224924.3.764_88.peg
Subsystem: Nitrogen metabolism

1. RE1944, EC 2.3.1.65
   ATP + Lipoate <-> lipoyl-AMP(1-) + Diphosphate  (cytosol)
   Genes: B957_RS08425 or B957_RS12435
Subsystem: Lipoate metabolism

1. sulfite reductase (NADPH2), EC 1.8.1.2
   5 H+ + 3 NADPH + Sulfite -> 3 H2O + Hydrogen sulfide + 3 NADP+  (cytosol)
   Genes: 1224924.3.447_15.peg
2. Thioredoxin reductase (EC 1.8.1.9)
   H+ + NADPH + Oxidized thioredoxin <-> NADP+ + Reduced thioredoxin  (cytosol)
   Genes: B957_RS15070 or B957_RS05225 or B957_RS11220
Subsystem: Sulfur metabolism

1. Peptide-methionine thioredoxin-disulfide S-oxidoreductase
   H2O + Peptide-L-methionine + Oxidized thioredoxin <-> Peptide-L-methionine (R)-S-oxide + Reduced thioredoxin  (cytosol)
   Genes: B957_RS14810
Subsystem: Others